One subsystem of Path2Models BMID000000141384, a genome-scale metabolic model of Thermanaerovibrio acidaminovorans (strain ATCC 49978 / DSM 6589 / Su883): 6 reactions and 10 genes.
The model assigns no subsystems; reactions are grouped by the KEGG pathway of their KEGG reaction, so a group may be only a fragment of its pathway. Arrows are two-way because the pipeline did not curate directions.

1. ATP:D-glucose 6-phosphotransferase, EC 2.7.1.1, 2.7.1.2
   H(+) + beta-D-glucose 6-phosphate(2-) + ADP <=> ATP + D-glucopyranose  (intracellular)
   Genes: Taci_0535
   KEGG R00299

2. dTDP-6-deoxy-L-talose:NADP+ 4-oxidoreductase, EC 1.1.1.133, 1.1.1.134
   H(+) + dTDP-4-dehydro-6-deoxy-L-mannose(2-) + NADPH <=> NADP(+) + dTDP-6-deoxy-beta-L-mannose  (intracellular)
   Genes: Taci_1621 or MetaCyc_GH4K_1682_MONOMER
   KEGG R02776, R02777

3. dTDP-4-dehydro-6-deoxy-D-glucose 3,5-epimerase, EC 5.1.3.13
   dTDP-4-dehydro-6-deoxy-L-mannose(2-) <=> dTDP-4-dehydro-6-deoxy-alpha-D-glucose  (intracellular)
   Genes: Taci_1620 or MetaCyc_GH4K_1681_MONOMER
   KEGG R06514

4. dTDPglucose 4,6-hydro-lyase, EC 4.2.1.46
   H2O + dTDP-4-dehydro-6-deoxy-alpha-D-glucose <=> dTDP-alpha-D-glucose  (intracellular)
   Genes: Taci_1618 or MetaCyc_GH4K_1679_MONOMER
   KEGG R06513

5. dTTP:alpha-D-glucose-1-phosphate thymidylyltransferase, EC 2.7.7.24, 2.7.7.33
   H(+) + diphosphate(3-) + dTDP-alpha-D-glucose <=> H(+) + dTTP(3-) + alpha-D-glucose 1-phosphate(2-)  (intracellular)
   Genes: Taci_1619 or MetaCyc_GH4K_1680_MONOMER
   KEGG R02328

6. alpha-D-Glucose 1-phosphate 1,6-phosphomutase, EC 5.4.2.2, 5.4.2.5
   beta-D-glucose 6-phosphate(2-) <=> alpha-D-glucose 1-phosphate(2-)  (intracellular)
   Genes: Taci_0468
   KEGG R08639

Subsystem: Streptomycin biosynthesis